Methane metabolism in an organism or community that the file does not name
Subsystem of Geobacillus thermoglucosidasius genome-scale model (biosustain/p-thermo), a genome-scale metabolic model of an organism or community that the file does not name. It holds 18 reactions and 27 genes.

- Ethanoic acid + tRNA(Glu) <-> Acetyl phosphate + ADP in the cytosol. R00315 (EC 2.7.2.1, 2.7.2.15), encoded by Gthg03024.
- Acetyl-CoA + Orthophosphoric acid <-> Acetyl phosphate + CoA-SH in the cytosol. R00230 (EC 2.3.1.8), encoded by Gthg04063.
- Ethanoic acid + CoA-SH + tRNA(Glu) -> Diphosphoric acid + Adenosine 5’-monophosphate + Acetyl-CoA in the cytosol. R00235 (EC 6.2.1.1), encoded by Gthg03018 or Gthg01248 or Gthg03045 or Gthg03034.
- Malic acid + Nadide <-> Reduced nicotinamide adenine dinucleotide + keto-Oxaloacetate + H+ in the cytosol. R00342 (EC 1.1.1.37, 1.1.1.299), encoded by Gthg02992.
- Nadide + Formic acid <-> Carbon dioxide + Reduced nicotinamide adenine dinucleotide + H+ in the cytosol. R00519 (EC 1.2.1.2), encoded by Gthg04647.
- Nadide + Glycerate <-> Hydroxypyruvic acid + Reduced nicotinamide adenine dinucleotide + H+ in the cytosol. R01388 (EC 1.1.1.26, 1.1.1.29, 1.1.1.81), encoded by Gthg03271.
- 3-Phosphoglycerate + Nadide <-> 3-Phosphonooxypyruvic acid + Reduced nicotinamide adenine dinucleotide + H+ in the cytosol. R01513 (EC 1.1.1.95), encoded by Gthg02454 or Gthg02086 or Gthg04698 or Gthg04537.
- 3-Phosphonooxypyruvic acid + Glutamate <-> O-Phospho-L-serine + Oxoglutaric acid in the cytosol. R04173 (EC 2.6.1.52), encoded by Gthg00181.
- H2O + O-Phospho-L-serine <-> Orthophosphoric acid + L-2-Amino-3-hydroxypropionic acid in the cytosol. R00582 (EC 3.1.3.3), encoded by Gthg01780.
- L-2-Amino-3-hydroxypropionic acid + H2O <-> 5,10-Methylene-THF + Gly in the cytosol. R00945 (EC 2.1.2.1), encoded by Gthg04120.
- H2O + D-Fructose 1,6-bisphosphate <-> Orthophosphoric acid + Neuberg ester in the cytosol. R00762 (EC 3.1.3.11), encoded by Gthg04101.
- tRNA(Glu) + Neuberg ester <-> D-Fructose 1,6-bisphosphate + ADP in the cytosol. R00756 (EC 2.7.1.11), encoded by Gthg02999.
- D-Fructose 1,6-bisphosphate <-> Glyceraldehyde 3-phosphate + 3-Hydroxy-2-oxopropyl phosphate in the cytosol. R01068 (EC 4.1.2.13), encoded by Gthg04098.
- D-arabino-3-Hexulose 6-phosphate <-> Neuberg ester in the cytosol. R05339 (EC 5.3.1.27), encoded by Gthg00260.
- 3-Phosphoglycerate <-> D-Glycerate 2-phosphate in the cytosol. R01518 (EC 5.4.2.11, 5.4.2.12), encoded by Gthg03407.
- D-Glycerate 2-phosphate <-> H2O + Phosphoenolpyruvic acid in the cytosol. R00658 (EC 4.2.1.11), encoded by Gthg03406.
- D-Ribulose 5-phosphate + Formalin <-> D-arabino-3-Hexulose 6-phosphate in the cytosol. R05338 (EC 4.1.2.43), encoded by Gthg00261.
- Glycerate + tRNA(Glu) -> D-Glycerate 2-phosphate + ADP in the cytosol. R08572 (EC 2.7.1.165), encoded by Gthg02000 or Gthg04005 or Gthg03440 or Gthg04186. Closed in the default model.